BiGGr 562_13545: Methylglyoxal Metabolism
Organism: Escherichia coli (genome 562.13545)
9 reactions and 10 genes.
The model file names no subsystems; reactions are grouped by the subsystem or pathway that their identifiers have in BiGG, VMH, KEGG or MetaCyc, so a group may be only a fragment of its pathway.

1. methylglyoxal synthase (MGSA), EC 4.2.3.3
   glycerone phosphate(2-) → methylglyoxal + phosphate  (cytosol)
   Genes: NDEOHFAL_00984

2. lactoylglutathione lyase (LGTHL), EC 4.4.1.5
   glutathionate(1-) + methylglyoxal → (R)-S-lactoylglutathionate(1-)  (cytosol)
   Genes: NDEOHFAL_01707

3. hydroxyacylglutathione hydrolase (GLYOX), EC 3.1.2.6
   H2O + (R)-S-lactoylglutathionate(1-) → glutathionate(1-) + hydron + (R)-lactate  (cytosol)
   Genes: NDEOHFAL_00210

4. aldose reductase (methylglyoxal) (ALR2), EC 1.1.1, 1.1.1.-
   hydron + methylglyoxal + NADPH(4-) → hydroxyacetone + NADP(3-)  (cytosol)
   Genes: NDEOHFAL_03131 or NDEOHFAL_00205 or NDEOHFAL_01842 or NDEOHFAL_03122

5. L-Lactaldehyde:NADP+ 1-oxidoreductase (LALDO3), EC 1.1.1.283, 1.2.1.49
   hydron + methylglyoxal + NADPH(4-) → (S)-lactaldehyde + NADP(3-)  (cytosol)

6. D-Lactaldehyde:NAD+ 1-oxidoreductase (LALDO2x), EC 1.1.1.78, 1.1.1.79
   hydron + methylglyoxal + NADH(2-) → (R)-lactaldehyde + NAD(1-)  (cytosol)
   Genes: NDEOHFAL_04080

7. aldose reductase (methylglyoxal) (nadh) (ALR2x)
   hydron + methylglyoxal + NADH(2-) → hydroxyacetone + NAD(1-)  (cytosol)
   Genes: NDEOHFAL_01832

8. glyoxalase III (GLYOX3), EC 4.2.1.130
   H2O + methylglyoxal → hydron + (R)-lactate  (cytosol)
   Genes: NDEOHFAL_02038

9. Aminoacetone:oxygen oxidoreductase(deaminating)(flavin-containing) (AACTOOR), EC 1.4.3.21, 1.4.3.4, 1.4.3.6
   ammonioacetone + H2O + dioxygen → hydrogen peroxide + methylglyoxal + ammonium  (cytosol)

Genes: NDEOHFAL_00984, NDEOHFAL_01707, NDEOHFAL_02038, NDEOHFAL_00210, NDEOHFAL_03131, NDEOHFAL_00205, NDEOHFAL_01842, NDEOHFAL_03122, NDEOHFAL_04080, NDEOHFAL_01832